One subsystem of EMBL GEMs Acidipropionibacterium acidipropionici CGMCC 1 2230, a genome-scale metabolic model of Acidipropionibacterium acidipropionici CGMCC 1 2230: 7 reactions and 9 genes.
The model file names no subsystems; reactions are grouped by the subsystem or pathway that their identifiers have in BiGG, VMH, KEGG or MetaCyc, so a group may be only a fragment of its pathway.

1. CYTBD2
   2 H+ [cytosol] + Menaquinol 8 [cytosol] + 0.5 O2 [cytosol] -> H2O [cytosol] + Menaquinone 8 [cytosol] + 2 H+ [extracellular space]
   Genes: ASQ49_RS02185 [WP_028700491_1] and cydB [WP_028700492_1] and cydC [WP_028700494_1] and cydD [WP_051281636_1]

2. MYCTR
   Nicotinamide adenine dinucleotide phosphate + 2 Mycothiol (reduced) <-> H+ + Nicotinamide adenine dinucleotide phosphate - reduced + Mycothiol (oxidized - dimer)  (cytosol)
   Genes: ASQ49_RS08170 [WP_015071448_1]

3. MYCTR2
   Oxidized glutathione + 2 Mycothiol (reduced) <-> 2 Reduced glutathione + Mycothiol (oxidized - dimer)  (cytosol)
   Genes: ASQ49_RS08170 [WP_015071448_1]

4. Peroxidase (multiple substrates), EC 1.11.1.7
   Hydrogen peroxide + Methanol -> Formaldehyde + 2 H2O  (cytosol)
   Genes: katG [WP_015071634_1]

5. Aldehyde dehydrogenase  formaldehyde  NAD, EC 1.2.1.46
   Formaldehyde + H2O + Nicotinamide adenine dinucleotide -> Formate + 2 H+ + Nicotinamide adenine dinucleotide - reduced  (cytosol)
   Genes: ASQ49_RS13285 [WP_015070365_1] or WP_036936134.1

6. FORMCOAL
   ATP + Coenzyme A + Formate -> AMP + Formyl-CoA + Diphosphate  (cytosol)

7. Formyl coa hydrolase, EC 3.1.2.10
   Formyl-CoA + H2O -> Coenzyme A + Formate + H+  (cytosol)
   Genes: ASQ49_RS07000 [WP_015071691_1]

Genes: ASQ49_RS13285, WP_036936134.1, ASQ49_RS02185, cydB, cydC, cydD, ASQ49_RS07000, ASQ49_RS08170, katG

Subsystem: Redox Metabolism